Cardiolipin Biosynthesis CL(11:0/i-16:0/24:0/25:0) (SMP0188268)

Organism: Homo sapiens
Category: Metabolite Pathway / Metabolic

Description
Cardiolipin (CL) is an important component of the inner mitochondrial membrane where it constitutes about 20% of the total lipid composition. It is essential for the optimal function of numerous enzymes that are involved in mitochondrial energy metabolism (Wikipedia). Cardiolipin biosynthesis occurs mainly in the mitochondria, but there also exists an alternative synthesis route for CDP-diacylglycerol that takes place in the endoplasmic reticulum. This second route may supplement this pathway. All membrane-localized enzymes are coloured dark green in the image. First, dihydroxyacetone phosphate (or glycerone phosphate) from glycolysis is used by the cytosolic enzyme glycerol-3-phosphate dehydrogenase [NAD(+)] to synthesize sn-glycerol 3-phosphate. Second, the mitochondrial outer membrane enzyme glycerol-3-phosphate acyltransferase esterifies an acyl-group to the sn-1 position of sn-glycerol 3-phosphate to form 1-acyl-sn-glycerol 3-phosphate (lysophosphatidic acid or LPA). Third, the enzyme 1-acyl-sn-glycerol-3-phosphate acyltransferase converts LPA into phosphatidic acid (PA or 1,2-diacyl-sn-glycerol 3-phosphate) by esterifying an acyl-group to the sn-2 position of the glycerol backbone. PA is then transferred to the inner mitochondrial membrane to continue cardiolipin synthesis. Fourth, magnesium-dependent phosphatidate cytidylyltransferase catalyzes the conversion of PA into CDP-diacylglycerol. Fifth, CDP-diacylglycerol--glycerol-3-phosphate 3-phosphatidyltransferase synthesizes phosphatidylglycerophosphate (PGP). Sixth, phosphatidylglycerophosphatase and protein-tyrosine phosphatase dephosphorylates PGP to form phosphatidylglycerol (PG). Last, cardiolipin synthase catalyzes the synthesis of cardiolipin by transferring a phosphatidyl group from a second CDP-diacylglycerol to PG. It requires a divalent metal cation cofactor.

References
PMID 16678169, PMID 21173190, PMID 22409430, PMID 16460752, PMID 24549054, PMID 7772607, PMID 14702039, PMID 17974005